Lactobacillus sp. UMNPBX1 (Tjmoutinho/Lactobacillus): Pentose phosphate pathway
Organism: Lactobacillus sp. UMNPBX1
14 reactions and 15 genes.
The model file names no subsystems; reactions are grouped by the subsystem or pathway that their identifiers have in BiGG, VMH, KEGG or MetaCyc, so a group may be only a fragment of its pathway.

reaction | equation | compartment | EC | gene rule | PMID
ATP:D-ribose 5-phosphotransferase | ATP + D-Ribose <=> ADP + H+ + ribose-5-phosphate | cytosol | 2.7.1.15 | 2042046_._3_._peg_._697 | -
ATP:D-ribose-5-phosphate diphosphotransferase | ATP + ribose-5-phosphate <=> AMP + H+ + PRPP | cytosol | 2.7.6.1 | 2042046_._3_._peg_._101 or 2042046_._3_._peg_._238 | -
D-Ribose 1,5-phosphomutase | Ribose 1-phosphate <=> ribose-5-phosphate | cytosol | 5.4.2.2, 5.4.2.7 | 2042046_._3_._peg_._1878 | -
ATP:2-dehydro-3-deoxy-D-gluconate 6-phosphotransferase | ATP + 2-keto-3-deoxygluconate <=> ADP + H+ + 2-Keto-3-deoxy-6-phosphogluconate | cytosol | 2.7.1.178, 2.7.1.45 | 2042046_._3_._peg_._1869 | -
2-dehydro-3-deoxy-D-gluconate-6-phosphate D-glyceraldehyde-3-phosphate-lyase | 2-Keto-3-deoxy-6-phosphogluconate <=> Pyruvate + Glyceraldehyde3-phosphate | cytosol | 4.1.2.-, 4.1.2.14 | 2042046_._3_._peg_._1662 and 2042046_._3_._peg_._1662 | -
ATP:(R)-glycerate 2-phosphotransferase | ATP + Glycerate <=> ADP + H+ + 2-Phospho-D-glycerate | cytosol | 2.7.1.-, 2.7.1.165, 2.7.1.31 | 2042046_._3_._peg_._1573 | -
Deoxyribokinase | ADP + H+ + deoxyribose-5-phosphate <=> ATP + Thyminose | cytosol | 2.7.1.15 | 2042046_._3_._peg_._697 | -
ATP:D-Gluconate 6-phosphotransferase | ATP + GLCN <=> ADP + H+ + 6-Phospho-D-gluconate | cytosol | 2.7.1.12 | 2042046_._3_._peg_._19 or 2042046_._3_._peg_._19 | -
6-Phospho-D-gluconate:NADP+ 2-oxidoreductase (decarboxylating) | NADP + 6-Phospho-D-gluconate => NADPH + CO2 + D-Ribulose5-phosphate | cytosol | 1.1.1.351, 1.1.1.44 | 2042046_._3_._peg_._1066 | -
D-Ribulose-5-phosphate 3-epimerase | D-Ribulose5-phosphate <=> D-Xylulose5-phosphate | cytosol | 5.1.3.1 | (2042046_._3_._peg_._1285 or 2042046_._3_._peg_._1708) or 2042046_._3_._peg_._1836 | -
D-Xylulose 5-phosphate D-glyceraldehyde-3-phosphate-lyase (adding phosphate; acetyl-phosphate-forming) | Phosphate + D-Xylulose5-phosphate => H2O + Glyceraldehyde3-phosphate + Acetylphosphate | cytosol | 4.1.2.22, 4.1.2.9 | 2042046_._3_._peg_._705 | -
D-ribose-5-phosphate aldose-ketose-isomerase | D-Ribulose5-phosphate => ribose-5-phosphate | cytosol | 5.3.1.6 | - | -
beta-D-Glucose-6-phosphate:NADP+ 1-oxoreductase | NADP + beta-D-Glucose 6-phosphate <=> NADPH + H+ + 6-phospho-D-glucono-1-5-lactone | cytosol | 1.1.1.49 | 2042046_._3_._peg_._325 | -
6-Phospho-D-glucono-1,5-lactone lactonohydrolase | H2O + 6-phospho-D-glucono-1-5-lactone => H+ + 6-Phospho-D-gluconate | cytosol | 3.1.1.31 | 2042046_._3_._peg_._765 | -

Genes: 2042046_._3_._peg_._1662, 2042046_._3_._peg_._697, 2042046_._3_._peg_._1869, 2042046_._3_._peg_._1285, 2042046_._3_._peg_._1708, 2042046_._3_._peg_._1836, 2042046_._3_._peg_._1573, 2042046_._3_._peg_._765, 2042046_._3_._peg_._101, 2042046_._3_._peg_._238, 2042046_._3_._peg_._1066, 2042046_._3_._peg_._705, 2042046_._3_._peg_._19, 2042046_._3_._peg_._325, 2042046_._3_._peg_._1878